One subsystem of 2702.99 (emmamglass/bacterialvaginosis_interactions), a genome-scale metabolic model of Gardnerella vaginalis: 3 reactions and 5 genes.
The model file names no subsystems; reactions are grouped by the subsystem or pathway that their identifiers have in BiGG, VMH, KEGG or MetaCyc, so a group may be only a fragment of its pathway.
Identifiers like ehl:EHLA_0587 are KEGG genes, often of other species, which seem to stand in for this genome's matching genes.

1. reduced ferredoxin:dinitrogen oxidoreductase (ATP-hydrolysing), EC 1.18.6.1
   N2 + 8 Reducedferredoxin + 16 H2O + 16 ATP ⇌ 8 Oxidizedferredoxin + H2 + 16 ADP + 16 Phosphate + 2 NH3 + 6 H+  (cytosol)
   Genes: ehl:EHLA_0587

2. ATP:carbamate phosphotransferase, EC 2.7.2.2
   Carbamate + ATP ⇌ ADP + Carbamoylphosphate  (cytosol)
   Genes: gvh:HMPREF9231_0807 or gvg:HMPREF0421_20758 or haxi:HAALTHF_04080n

3. ammonium-hydroxide:NADP+ oxidoreductase, EC 1.7.1.4
   Nitrite + 3 NADH + 4 H+ → NH4OH + H2O + 3 NAD  (cytosol)
   Genes: mah:MEALZ_2286

Subsystem: Nitrogen metabolism